One subsystem of ecoli_k12_genome (kshitijtandon/fisabio-gapseq-workshop), a genome-scale metabolic model of an organism or community that the file does not name: 12 reactions and 6 genes.

- Phosphate + Thymidine <=> Thymine + deoxyribose-1-phosphate in the cytosol. thymidine:phosphate deoxy-alpha-D-ribosyltransferase (EC 2.4.2.2, 2.4.2.4), encoded by NP_418799.1.
- Phosphate + Deoxyguanosine <=> Guanine + deoxyribose-1-phosphate in the cytosol. Deoxyguanosine:orthophosphate ribosyltransferase (EC 2.4.2.1), encoded by NP_416902.1 or NP_417084.1 or NP_418799.1 or NP_418801.1.
- Phosphate + Deoxyuridine <=> Uracil + deoxyribose-1-phosphate in the cytosol. deoxyuridine:orthophosphate 2-deoxy-D-ribosyltransferase (EC 2.4.2.1), encoded by NP_416902.1 or NP_417084.1 or NP_418799.1 or NP_418801.1.
- Phosphate + Uridine <=> Uracil + Ribose 1-phosphate in the cytosol. Uridine:phosphate alpha-D-ribosyltransferase (EC 2.4.2.3, 2.4.2.2), encoded by NP_418275.1 or NP_418799.1.
- Phosphate + Cytidine <=> Cytosine + Ribose 1-phosphate in the cytosol. Cytidine:orthophosphate alpha-D-ribosyltransferase (EC 2.4.2.3, 2.4.2.2), encoded by NP_418275.1.
- Phosphate + Deoxyinosine <=> HYXN + deoxyribose-1-phosphate in the cytosol. Deoxyinosine:orthophosphate ribosyltransferase (EC 2.4.2.1), encoded by NP_416902.1 or NP_417084.1 or NP_418799.1 or NP_418801.1.
- deoxyribose-1-phosphate + 5-FU <=> Phosphate + Floxuridine in the cytosol. 5-fluorodeoxyuridine:phosphate deoxy-alpha-D-ribosyltransferase (EC 2.4.2.2, 2.4.2.4), encoded by NP_418799.1.
- H2O + H+ + Cytidine => NH3 + Uridine in the cytosol. Cytidine aminohydrolase (EC 3.5.4.5, 3.5.4.14), encoded by NP_416648.1.
- Phosphate + N-D-Ribosylpyrimidine => H+ + Ribose 1-phosphate + Pyrimidine in the cytosol. Pyrimidine-nucleoside:orthophosphate alpha-D-ribosyltransferase (EC 2.4.2.3, 2.4.2.2), encoded by NP_418275.1.
- H2O + H+ + Deoxycytidine => NH3 + Deoxyuridine in the cytosol. Deoxycytidine aminohydrolase (EC 3.5.4.5, 3.5.4.14), encoded by NP_416648.1.
- H2O + H+ + 5'-Deoxy-5-fluorocytidine => NH3 + Doxifluridine in the cytosol. 5'-deoxy-5-fluorocytidine aminohydrolase (EC 3.5.4.5, 3.5.4.14), encoded by NP_416648.1.
- Phosphate + Doxifluridine <=> 5-FU + 5-Deoxyribose-1-phosphate in the cytosol. 5'-deoxy-5-fluorouridine:phosphate deoxy-alpha-D-ribosyltransferase (EC 2.4.2.2, 2.4.2.4), encoded by NP_418799.1.

Subsystem: pyrimidine deoxyribonucleosides degradation